folate transformations I in an organism or community that the file does not name
Subsystem of model_rs_dm (Subasree514/Flux_Simulations), a genome-scale metabolic model of an organism or community that the file does not name. It holds 5 reactions.

1. 1.5.1.20-RXN:Methylenetetrahydrofolate reductase (NADPH) (1_PERIOD_5_PERIOD_1_PERIOD_20_RXN_c)
   METHYLENE-THF + NADH + H+ → 5-METHYL-THF + NAD  (cytoplasm)

2. HOMOCYSMETB12-RXN:5-methyltetrahydrofolate--homocysteine S-methyltransferase (HOMOCYSMETB12_RXN_c), EC 2.1.1.13
   5-METHYL-THF + HOMO-CYS → L-Methionine + Tetrahydrofolate  (cytoplasm)

3. FORMYLTHFDEFORMYL-RXN:Formyltetrahydrofolate deformylase (FORMYLTHFDEFORMYL_RXN_p), EC 3.5.1.10
   10-FORMYL-THF + H2O → Formate + H+ + Tetrahydrofolate  (plastid)

4. HOMOCYSMETB12-RXN:5-methyltetrahydrofolate--homocysteine S-methyltransferase (HOMOCYSMETB12_RXN_p), EC 2.1.1.13
   5-METHYL-THF + HOMO-CYS → L-Methionine + Tetrahydrofolate  (plastid)

5. THYMIDYLATESYN-RXN:Thymidylate synthase (THYMIDYLATESYN_RXN_m), EC 2.1.1.45
   dUMP + METHYLENE-THF → Dihydrofolate + dTMP  (mitochondrion)